# Cardiolipin Biosynthesis CL(18:0/18:4(6Z,9Z,12Z,15Z)/22:6(4Z,7Z,10Z,13Z,16Z,19Z)/18:2(9Z,12Z)) (SMP0650879)

Organism: Rattus norvegicus
Category: Metabolite Pathway / Metabolic

## Description
Cardiolipin (CL) is an important component of the inner mitochondrial membrane where it constitutes about 20% of the total lipid composition. It is essential for the optimal function of numerous enzymes that are involved in mitochondrial energy metabolism (Wikipedia). Cardiolipin biosynthesis occurs mainly in the mitochondria, but there also exists an alternative synthesis route for CDP-diacylglycerol that takes place in the endoplasmic reticulum. This second route may supplement this pathway. All membrane-localized enzymes are coloured dark green in the image. First, dihydroxyacetone phosphate (or glycerone phosphate) from glycolysis is used by the cytosolic enzyme glycerol-3-phosphate dehydrogenase [NAD(+)] to synthesize sn-glycerol 3-phosphate. Second, the mitochondrial outer membrane enzyme glycerol-3-phosphate acyltransferase esterifies an acyl-group to the sn-1 position of sn-glycerol 3-phosphate to form 1-acyl-sn-glycerol 3-phosphate (lysophosphatidic acid or LPA). Third, the enzyme 1-acyl-sn-glycerol-3-phosphate acyltransferase converts LPA into phosphatidic acid (PA or 1,2-diacyl-sn-glycerol 3-phosphate) by esterifying an acyl-group to the sn-2 position of the glycerol backbone. PA is then transferred to the inner mitochondrial membrane to continue cardiolipin synthesis. Fourth, magnesium-dependent phosphatidate cytidylyltransferase catalyzes the conversion of PA into CDP-diacylglycerol. Fifth, CDP-diacylglycerol--glycerol-3-phosphate 3-phosphatidyltransferase synthesizes phosphatidylglycerophosphate (PGP). Sixth, phosphatidylglycerophosphatase and protein-tyrosine phosphatase dephosphorylates PGP to form phosphatidylglycerol (PG). Last, cardiolipin synthase catalyzes the synthesis of cardiolipin by transferring a phosphatidyl group from a second CDP-diacylglycerol to PG. It requires a divalent metal cation cofactor.

## References
PMID 15057822, PMID 22673903, PMID 15489334, PMID 15632090